Purine metabolism in an organism or community that the file does not name
Subsystem of S22_minglc_871_04-11-2021 (andreas-wagner-uzh/community-assembly-2022), a genome-scale metabolic model of an organism or community that the file does not name. It holds 11 reactions.
The model file names no subsystems; reactions are grouped by the subsystem or pathway that their identifiers have in BiGG, VMH, KEGG or MetaCyc, so a group may be only a fragment of its pathway.

reaction | equation | compartment | EC | gene rule | PMID
ADP:ATP adenylyltransferase | ATP + ADP → Phosphate + AppppA | cytosol | - | - | -
Adenosine aminohydrolase | H2O + adn ⇌ NH3 + ins | cytosol | - | - | -
Xanthosine-5'-phosphate:ammonia ligase (AMP-forming) | ATP + NH3 + xmp → PPi + AMP + GMP | cytosol | - | - | -
ATP pyrophosphohydrolase | H2O + ADP → Phosphate + AMP | cytosol | - | - | -
GDP phosphohydrolase | H2O + gdp → Phosphate + GMP | cytosol | - | - | -
AMP aminohydrolase | H2O + AMP → NH3 + imp | cytosol | - | - | -
rxn02827 | H2O + Imidazolone → Formiminoglycine | cytosol | - | - | -
5-Formiminotetrahydrofolate:glycine N-formiminotransferase | Tetrahydrofolate + Formiminoglycine → Glycine + 5-Formiminotetrahydrofolate | cytosol | - | - | -
5-Hydroxyisourate amidohydrolase | H2O + 5-Hydroxyisourate → 5-Hydroxy-2-oxo-4-ureido-2,5-dihydro-1H-imidazole-5-carboxylate | cytosol | - | - | -
rxn04456 | 5-Hydroxy-2-oxo-4-ureido-2,5-dihydro-1H-imidazole-5-carboxylate → CO2 + (S)-(+)-allantoin | cytosol | - | - | -
1-(5-Phospho-D-ribosyl)-5-amino-4-imidazolecarboxylate carboxy-lyase | 5aizc ⇌ CO2 + air | cytosol | - | - | -